One subsystem of Path2Models BMID000000140418, a genome-scale metabolic model of Acetohalobium arabaticum (strain ATCC 49924 / DSM 5501 / Z-7288): 23 reactions and 19 genes.
The model assigns no subsystems; reactions are grouped by the KEGG pathway of their KEGG reaction, so a group may be only a fragment of its pathway. Arrows are two-way because the pipeline did not curate directions.

1. 7,8-dihydropteroate:L-glutamate ligase (ADP-forming), EC 6.3.2.12, 6.3.2.17
   H(+) + dihydrofolate(2-) + ADP + phosphate ⇌ ATP + L-glutamate + 7,8-dihydropteroate  (intracellular)
   Genes: Acear_0528 or MetaCyc_GHPK_574_MONOMER
   KEGG R02237

2. 2-amino-4-hydroxy-6-hydroxymethyl-7,8-dihydropteridine-diphosphate:4-aminobenzoate 2-amino-4-hydroxydihydropteridine-6-methenyltransferase, EC 2.5.1.15
   2-Amino-4-hydroxy-6-hydroxymethyl-7,8-dihydropteridine diphosphate + 4-aminobenzoate ⇌ diphosphate(3-) + 7,8-dihydropteroate  (intracellular)
   Genes: Acear_1783 or MetaCyc_GHPK_1865_MONOMER
   KEGG R03067

3. 2-amino-4-hydroxy-6-hydroxymethyl-7,8-dihydropteridine:4-aminobenzoate 2-amino-4-hydroxydihydropteridine-6-methenyltransferase, EC 2.5.1.15
   H2O + 7,8-dihydropteroate ⇌ 4-aminobenzoate + 2-amino-6-(hydroxymethyl)-7,8-dihydropteridin-4-ol  (intracellular)
   Genes: Acear_1783
   KEGG R03066

4. ATP:2-amino-4-hydroxy-6-hydroxymethyl-7,8-dihydropteridine 6'-pyrophosphotransferase, EC 2.7.6.3
   H(+) + 2-Amino-4-hydroxy-6-hydroxymethyl-7,8-dihydropteridine diphosphate + AMP ⇌ ATP + 2-amino-6-(hydroxymethyl)-7,8-dihydropteridin-4-ol  (intracellular)
   Genes: Acear_1781 or MetaCyc_GHPK_1863_MONOMER
   KEGG R03503

5. 2-amino-4-hydroxy-6-(D-erythro-1,2,3-trihydroxypropyl)-7,8-dihydropteridine glycolaldehyde-lyase, EC 4.1.2.25
   7,8-dihydroneopterin ⇌ glycolaldehyde + 2-amino-6-(hydroxymethyl)-7,8-dihydropteridin-4-ol  (intracellular)
   Genes: Acear_1782 or MetaCyc_GHPK_1864_MONOMER
   KEGG R03504

6. 4-amino-4-deoxychorismate pyruvate-lyase, EC 4.1.3.38
   H(+) + pyruvate + 4-aminobenzoate ⇌ 4-amino-4-deoxychorismate(1-)  (intracellular)
   Genes: MetaCyc_GHPK_457_MONOMER or MetaCyc_GHPK_1695_MONOMER
   KEGG R05553

7. chorismate:L-glutamine aminotransferase, EC 2.6.1.85
   chorismate(2-) + L-glutamine zwitterion ⇌ 4-amino-4-deoxychorismate(1-) + L-glutamate  (intracellular)
   Genes: MetaCyc_GHPK_1952_MONOMER
   KEGG R01716

8. Tetrahydrofolyl-[Glu](n):L-glutamate gamma-ligase (ADP-forming), EC 6.3.2.17
   Tetrahydrofolyl-[Glu](n) + ATP + L-glutamate ⇌ Tetrahydrofolyl-[Glu](n) + ADP + phosphate  (intracellular)
   Genes: Acear_0528
   KEGG R04241

9. Tetrahydrofolate:L-glutamate gamma-ligase (ADP-forming), EC 6.3.2.17
   ATP + (6S)-5,6,7,8-tetrahydrofolate + L-glutamate ⇌ a tetrahydrofolate-glutamate + ADP + phosphate  (intracellular)
   Genes: Acear_0528
   KEGG R00942

10. GTP 8,9-lyase (cyclic pyranopterin monophosphate-forming), EC 4.1.99.18
   H2O + GTP ⇌ diphosphate(3-) + cyclic pyranopterin monophosphate hydrate  (intracellular)
   Genes: Acear_2071 or Acear_2072
   KEGG R09394

11. R09395
   cyclic pyranopterin monophosphate hydrate + 2 a sulfur acceptor ⇌ Molybdopterin  (intracellular)
   Genes: Acear_0978 or Acear_1486
   KEGG R09395

12. R04638, EC 3.6.1.-, 3.6.1.n4
   H2O + 7,8-dihydroneopterin 3'-triphosphate(4-) ⇌ H(+) + diphosphate(3-) + 7,8-dihydroneopterin 3'-phosphate(2-)  (intracellular)
   KEGG R04638

13. R04621, EC 3.6.1.-
   phosphate + 7,8-dihydroneopterin ⇌ 7,8-dihydroneopterin 3'-phosphate(2-) + H2O  (intracellular)
   KEGG R04621

14. GTP 8,9-hydrolase, EC 3.5.4.16
   H(+) + H2O + GTP ⇌ Formamidopyrimidine nucleoside triphosphate  (intracellular)
   Genes: Acear_1525
   KEGG R00428

15. formamidopyrimidine nucleoside triphosphate amidohydrolase, EC 3.5.4.16
   H2O + Formamidopyrimidine nucleoside triphosphate ⇌ 2 H(+) + formate + triaminopyrimidine triphosphate  (intracellular)
   Genes: Acear_1525
   KEGG R05046

16. 2,5-Diaminopyrimidine nucleoside triphosphate mutase, EC 3.5.4.16
   H(+) + triaminopyrimidine triphosphate ⇌ 2,5-Diamino-6-(5'-triphosphoryl-3',4'-trihydroxy-2'-oxopentyl)- amino-4-oxopyrimidine  (intracellular)
   Genes: Acear_1525
   KEGG R05048

17. 2-Amino-4-hydroxy-6-(erythro-1,2,3-trihydroxypropyl) dihydropteridine triphosphate hydrolase, EC 3.5.4.16
   H(+) + H2O + 7,8-dihydroneopterin 3'-triphosphate(4-) ⇌ 2,5-Diamino-6-(5'-triphosphoryl-3',4'-trihydroxy-2'-oxopentyl)- amino-4-oxopyrimidine  (intracellular)
   Genes: Acear_1525
   KEGG R04639

18. 7-carboxy-7-carbaguanine:ammonia ligase (ADP-forming), EC 6.3.4.20
   H(+) + H2O + 7-cyano-7-deazaguanine + ADP + phosphate ⇌ NH4(+) + ATP + 7-carboxy-7-deazaguanine  (intracellular)
   Genes: Acear_1411
   KEGG R09978

19. 6-carboxy-5,6,7,8-tetrahydropterin ammonia-lyase, EC 4.3.99.3
   H(+) + 6-carboxy-5,6,7,8-tetrahydropterin ⇌ NH4(+) + 7-carboxy-7-deazaguanine  (intracellular)
   Genes: Acear_1409
   KEGG R10002

20. 5,6,7,8-tetrahydrofolate:NADP+ oxidoreductase, EC 1.5.1.3
   H(+) + dihydrofolate(2-) + NADPH ⇌ NADP(+) + (6S)-5,6,7,8-tetrahydrofolate  (intracellular)
   KEGG R00939

21. 7-aminomethyl-7-carbaguanine:NADP+ oxidoreductase, EC 1.7.1.13
   3 H(+) + 7-cyano-7-deazaguanine + 2 NADPH ⇌ 7-ammoniomethyl-7-deazaguanine + 2 NADP(+)  (intracellular)
   KEGG R07605

22. 2-amino-4-hydroxy-6-(erythro-1,2,3-trihydroxypropyl) dihydropteridine triphosphate lyase, EC 4.2.3.12
   H(+) + triphosphate(4-) + 6-pyruvoyl-5,6,7,8-tetrahydropterin ⇌ H(+) + 7,8-dihydroneopterin 3'-triphosphate(4-)  (intracellular)
   Genes: Acear_1410
   KEGG R04286

23. 7,8-dihydroneopterin 3'-triphosphate acetaldehyde-lyase (6-carboxy-5,6,7,8-tetrahydropterin and triphosphate-forming), EC 4.1.2.50
   H(+) + H2O + 7,8-dihydroneopterin 3'-triphosphate(4-) ⇌ 2 H(+) + 6-carboxy-5,6,7,8-tetrahydropterin + triphosphate(4-) + acetaldehyde  (intracellular)
   Genes: Acear_1410
   KEGG R09959

Subsystem: Folate biosynthesis